AraGEM2010_copy (LucianaMartins26/DielModels): Sulfur metabolism
Organism: Arabidopsis thaliana
8 reactions and 2 genes.
The model file names no subsystems; reactions are grouped by the subsystem or pathway that their identifiers have in BiGG, VMH, KEGG or MetaCyc, so a group may be only a fragment of its pathway.

1. phosphoadenosine phosphosulfate reductase
   3'-Phosphoadenylyl sulfate + Thioredoxin → Adenosine 3',5'-bisphosphate + Oxidized thioredoxin + Sulfite  (c_Day)

2. sulfite oxidase
   H2O_c + Oxygen_c + Sulfite → H2O2 + Sulfate_c  (c_Day)

3. sulphite reductase
   3 Reduced ferredoxin + Sulfite → 3 H2O_c + Hydrogen sulfide_c + 3 Oxidized ferredoxin  (c_Day)
   Genes: SIR

4. 3(2),5-bisphosphate nucleotidase
   3'-Phosphoadenylyl sulfate + H2O_c → Adenylyl sulfate + Orthophosphate_c  (c_Day)
   Genes: SAL1

5. phosphoadenosine phosphosulfate reductase
   3'-Phosphoadenylyl sulfate + Thioredoxin → Adenosine 3',5'-bisphosphate + Oxidized thioredoxin + Sulfite  (c_Night)

6. sulfite oxidase
   H2O_c + Oxygen_c + Sulfite → H2O2 + Sulfate_c  (c_Night)

7. sulphite reductase
   3 Reduced ferredoxin + Sulfite → 3 H2O_c + Hydrogen sulfide_c + 3 Oxidized ferredoxin  (c_Night)
   Genes: SIR

8. 3(2),5-bisphosphate nucleotidase
   3'-Phosphoadenylyl sulfate + H2O_c → Adenylyl sulfate + Orthophosphate_c  (c_Night)
   Genes: SAL1